A KEGG organism pathway
Organism: Bacillus velezensis CAU B946 (Prokaryotes > Bacteria > Bacilli > Bacillus)
The steps and any description are KEGG's general ones. This genome's genes are matched to them by orthology.

## Genes
- ddl (BACAU_0429): D-alanyl-alanine synthetase [K01921; EC 6.3.2.4]
- alr1 (BACAU_0437): alanine racemase [K01775; EC 5.1.1.1]
- alr3 (BACAU_2267): alanine racemase [K01775; EC 5.1.1.1]
- murF (BACAU_0430): UDP-N-acetylmuramoylalanyl-D-glutamyl-2,6-diaminopimelate-D-alanyl-D-alanine ligase [K01929; EC 6.3.2.10]
- mraY (BACAU_1476): phospho-N-acetylmuramoyl-pentapeptide-transferase [K01000; EC 2.7.8.13]
- murG (BACAU_1479): undecaprenyldiphospho-muramoylpentapeptidebeta-N-acetylglucosaminyltransferase [K02563; EC 2.4.1.227]
- yodJ (BACAU_1942): D-alanyl-D-alanine carboxypeptidase [K07260; EC 3.4.17.14]

This pathway is Vancomycin resistance - Bacillus velezensis CAU B946.
KEGG pathway baq01502
Class: Human Diseases > Drug resistance: antimicrobial

Vancomycin (VCM) is a glycopeptide antibiotic agent that inhibits the synthesis of peptidolgycan in the production of bacterial cell walls. It is active in most Gram-positive bacteria and acts by binding to the D-Ala-D-Ala C-terminus of pentapeptide, thus blocking the addition of subunits to the peptidoglycan backbone. The resistance to VCM was first described among enterococci in the late 1980s in Europe. Subsequently, vancomycin-resistant enteococci (VRE) have been observed in many countries. The genes encoding resistance are carried on plasmids that can tranfer themselves from cell to cell and on tranponsons that can jump from plamids to the chromosome. Up to now, at least six resistance operon types are characterized, namely VanA, VanB, VanC, VanD, VanE and VanG. The VanA and VanB operons are detected on plasmids or in the chromosome, whereas the rest are found in the chromosome. In addition, Streptomyces, which is non-pathogenic, non-glycopeptide-producing actinomycete, also shows high-level resistance to VCM. In Streptomyces, novel genes (vanK and vanJ) are characterized with no counterparts found in the resistance clusters of pathogenic bacteria. The expression of vancomycin resistance pathway is induced by the VanS-VanR two component system, and D-Ala-D-Lac or D-Ala-D-Ser dipsipeptides are formed in place of D-Ala-D-Ala dipeptide. Thus, VCM cannot bind to pentadepsipeptide[D-Lac] or pentadepsipeptide[D-Ser]. The D-Ala-D-Lac variation shows high levels of resistance to VCM, especially in VanA type, wheras the D-Ala-D-Ser variation shows low levels of resistance. The modified pepidoglycan can interact with cross-linking enzymes (PBPs), thus cell wall is successfully formed.
